# De Novo Triacylglycerol Biosynthesis TG(10:0/14:0/i-19:0) (SMP0031764, PW032663)

Organism: Homo sapiens
Category: Metabolic

## Description
A triglyceride (TG, triacylglycerol, TAG, or triacylglyceride) is an ester derived from glycerol and three fatty acids. Triglycerides are the main constituents of body fat in humans and other animals, as well as vegetable fat. They are also present in the blood to enable the bidirectional transference of adipose fat and blood glucose from the liver, and are a major component of human skin oils. (Wikipedia) De novo biosynthesis of triglycerides is also known as the phosphatidic acid pathway, and it is mainly associated with the liver and adipose tissue. All membrane-localized enzymes are coloured dark green in the image. First, dihydroxyacetone phosphate (or glycerone phosphate) from glycolysis is used by the cytosolic enzyme glycerol-3-phosphate dehydrogenase [NAD(+)] to synthesize sn-glycerol 3-phosphate. Second, the mitochondrial outer membrane enzyme glycerol-3-phosphate acyltransferase esterifies an acyl-group to the sn-1 position of sn-glycerol 3-phosphate to form 1-acyl-sn-glycerol 3-phosphate (lysophosphatidic acid or LPA). The next three steps are localized to the endoplasmic reticulum membrane. The enzyme 1-acyl-sn-glycerol-3-phosphate acyltransferase converts LPA into phosphatidic acid (1,2-diacyl-sn-glycerol 3-phosphate) by esterifying an acyl-group to the sn-2 position of the glycerol backbone. Next, magnesium-dependent phosphatidate phosphatase catalyzes the conversion of phosphatidic acid into diacylglycerol. Last, the enzyme diacylglycerol O-acyltransferase synthesizes triacylglycerol from diacylglycerol and a fatty acyl-CoA.

## Reactions
1. NADH + Dihydroxyacetone phosphate + Hydrogen Ion => NAD + Glycerol 3-phosphate; enzyme: Glycerol-3-phosphate dehydrogenase [NAD(+)], cytoplasmic (GPD1)
2. Decanoyl-CoA + Glycerol 3-phosphate => Coenzyme A + LPA(10:0/0:0); enzyme: Glycerol-3-phosphate acyltransferase 1, mitochondrial (GPAM)
3. LPA(10:0/0:0) + Tetradecanoyl-CoA => Coenzyme A + PA(10:0/14:0); enzyme: 1-acyl-sn-glycerol-3-phosphate acyltransferase alpha (AGPAT1)
4. PA(10:0/14:0) + Water => DG(10:0/14:0/0:0) + Phosphate; enzyme: Phosphatidate phosphatase LPIN1 (LPIN1)
5. DG(10:0/14:0/0:0) + Isononadecanoyl-CoA => Coenzyme A + TG(10:0/14:0/i-19:0); enzyme: Diacylglycerol O-acyltransferase 1 (DGAT1)

## Linked pathways
Glycolysis via Dihydroxyacetone phosphate

## Proteins
Glycerol-3-phosphate acyltransferase 1, mitochondrial (GPAM, Q9HCL2); Glycerol-3-phosphate dehydrogenase [NAD(+)], cytoplasmic (GPD1, P21695); 1-acyl-sn-glycerol-3-phosphate acyltransferase alpha (AGPAT1, Q99943); Diacylglycerol O-acyltransferase 1 (DGAT1, O75907); Phosphatidate phosphatase LPIN1 (LPIN1, Q14693)

## Metabolites
Coenzyme A; DG(10:0/14:0/0:0); Decanoyl-CoA; Dihydroxyacetone phosphate; Glycerol 3-phosphate; Hydrogen Ion; Isononadecanoyl-CoA; LPA(10:0/0:0); NAD; NADH; PA(10:0/14:0); Phosphate; TG(10:0/14:0/i-19:0); Tetradecanoyl-CoA; Water

## References
PMID 18238778, PMID 21873652, PMID 16214399, PMID 8944226, PMID 24549054, PMID 7772607, PMID 14702039, PMID 17974005